Path2Models BMID000000142558: C5-Branched dibasic acid metabolism
Organism: Bacillus amyloliquefaciens IT-45
6 reactions and 9 genes.
The model assigns no subsystems; reactions are grouped by the KEGG pathway of their KEGG reaction, so a group may be only a fragment of its pathway. Arrows are two-way because the pipeline did not curate directions.

1. R03898 (MNXR15483_i), EC 4.2.1.35
   H2O + citraconate(2-) ⇌ D-erythro-3-methylmalate(2-)  (intracellular)
   Genes: KSO_006390 or KSO_006395

2. (2R,3S)-3-methylmalate:NAD+ oxidoreductase (MNXR14719_i), EC 1.1.1.85, 1.1.1.n5
   NADH(2-) + CO(2) + 2-oxobutanoate ⇌ D-erythro-3-methylmalate(2-) + NAD(+)  (intracellular)
   Genes: KSO_006385

3. (R)-2-Methylmalate hydro-lyase (MNXR7636_i), EC 4.2.1.35
   H2O + citraconate(2-) ⇌ D-citramalate(2-)  (intracellular)
   Genes: KSO_006390 or KSO_006395

4. pyruvate:pyruvate acetaldehydetransferase (decarboxylating) (MNXR392_i), EC 2.2.1.6, 4.1.3.18
   H(+) + 2 pyruvate ⇌ CO(2) + 2-acetyllactate  (intracellular)
   Genes: KSO_002485 or KSO_006365 or KSO_006370

5. 2-Acetolactate carboxy-lyase (MNXR391_i), EC 4.1.1.5
   H(+) + 2-acetyllactate ⇌ CO(2) + (R)-acetoin  (intracellular)
   Genes: KSO_002490

6. Itaconate:CoA ligase (ADP-forming) (MNXR3139_i), EC 6.2.1.5
   CoA + itaconate(2-) + ATP ⇌ itaconyl-CoA(5-) + ADP + phosphate  (intracellular)
   Genes: KSO_011390 or KSO_011395